SGB_021 (petemeng/metagenomics-best-practices): cis-vaccenate biosynthesis
Organism: an organism or community that the file does not name
71 reactions and 10 genes.

1. Dodecanoyl-[acyl-carrier protein]:malonyl-CoA C-acyltransferase(decarboxylating, oxoacyl- and enoyl-reducing), EC 2.3.1.85, 2.3.1.86
   H+ + NADH + (2E)-Dodecenoyl-[acp] -> NAD + Dodecanoyl-ACP  (cytosol)
   Genes: SGB_021__k141_27401_2 or SGB_021__k141_35633_4 or SGB_021__k141_46679_37
   KEGG R04724; MetaNetX MNXR109080

2. dodecanoyl-[acyl-carrier-protein]:malonyl-[acyl-carrier-protein] C-acyltransferase (decarboxylating), EC 2.3.1.179, 2.3.1.41
   H+ + Dodecanoyl-ACP + Malonyl-acyl-carrierprotein- -> CO2 + 3-oxotetradecanoyl-acp + ACP  (cytosol)
   Genes: SGB_021__k141_23862_4 or SGB_021__k141_27401_2 or SGB_021__k141_27481_9 or SGB_021__k141_35633_4 or SGB_021__k141_41678_6 or SGB_021__k141_43557_2 or SGB_021__k141_55030_17
   KEGG R04726; MetaNetX MNXR109082

3. (3R)-3-Hydroxytetradecanoyl-[acyl-carrier-protein]:NADP+ oxidoreductase, EC 2.3.1.85, 2.3.1.86
   NADP + HMA <-> H+ + NADPH + 3-oxotetradecanoyl-acp  (cytosol)
   Genes: SGB_021__k141_27401_2 or SGB_021__k141_35633_4
   KEGG R04566; MetaNetX MNXR94944

4. Dodecanoyl-[acyl-carrier-protein] hydrolase, EC 3.1.2.21
   H2O + Dodecanoyl-ACP -> H+ + ACP + ddca  (cytosol)
   Genes: SGB_021__k141_18055_18 or SGB_021__k141_29834_11
   KEGG R04014; MetaNetX MNXR108591

5. (3R)-3-Hydroxybutanoyl-[acyl-carrier-protein] hydro-lyase, EC 4.2.1.59
   (R)-3-Hydroxybutanoyl-[acyl-carrier protein] -> H2O + But-2-enoyl-[acyl-carrier protein]  (cytosol)
   KEGG R04428; MetaNetX MNXR94886

6. Butyryl-[acyl-carrier protein]:malonyl-CoA C-acyltransferase(decarboxylating, oxoacyl- and enoyl-reducing), EC 2.3.1.85, 2.3.1.86
   H+ + NADH + But-2-enoyl-[acyl-carrier protein] -> NAD + Butyryl-ACP  (cytosol)
   Genes: SGB_021__k141_27401_2 or SGB_021__k141_35633_4 or SGB_021__k141_46679_37
   KEGG R04429; MetaNetX MNXR108883

7. butyryl-[acyl-carrier protein]:malonyl-[acyl-carrier-protein] C-acyltransferase (decarboxylating), EC 2.3.1.179, 2.3.1.41
   H+ + Butyryl-ACP + Malonyl-acyl-carrierprotein- -> CO2 + 3-Oxohexanoyl-[acp] + ACP  (cytosol)
   Genes: SGB_021__k141_23862_4 or SGB_021__k141_27401_2 or SGB_021__k141_27481_9 or SGB_021__k141_35633_4 or SGB_021__k141_41678_6 or SGB_021__k141_43557_2 or SGB_021__k141_55030_17
   KEGG R04952; MetaNetX MNXR109245

8. (3R)-3-Hydroxyhexanoyl-[acyl-carrier-protein]:NADP+ oxidoreductase, EC 2.3.1.85, 2.3.1.86
   NADP + D-3-Hydroxyhexanoyl-[acp] <-> H+ + NADPH + 3-Oxohexanoyl-[acp]  (cytosol)
   Genes: SGB_021__k141_27401_2 or SGB_021__k141_35633_4
   KEGG R04953; MetaNetX MNXR94952

9. 3-hydroxyacyl-[acyl-carrier-protein] dehydratase (n-C4:0), EC 4.2.1.59
   (R)-3-Hydroxyacyl-[acyl-carrier protein] <-> H2O + But-2-enoyl-[acyl-carrier protein]  (cytosol)

10. (3R)-3-Hydroxybutanoyl-[acyl-carrier-protein] hydro-lyase, EC 2.3.1.85, 2.3.1.86
   D-3-Hydroxyhexanoyl-[acp] <-> H2O + (2E)-Hexenoyl-[acp]  (cytosol)
   Genes: SGB_021__k141_27401_2 or SGB_021__k141_35633_4
   KEGG R04954; MetaNetX MNXR94887

11. Hexanoyl-[acyl-carrier protein]:malonyl-CoA C-acyltransferase(decarboxylating, oxoacyl- and enoyl-reducing), EC 2.3.1.85, 2.3.1.86
   H+ + NADH + (2E)-Hexenoyl-[acp] -> NAD + Hexanoyl-ACP  (cytosol)
   Genes: SGB_021__k141_27401_2 or SGB_021__k141_35633_4 or SGB_021__k141_46679_37
   KEGG R04955; MetaNetX MNXR109246

12. hexanoyl-[acyl-carrier protein]:malonyl-[acyl-carrier-protein] C-acyltransferase (decarboxylating), EC 2.3.1.179, 2.3.1.41
   H+ + Hexanoyl-ACP + Malonyl-acyl-carrierprotein- -> CO2 + 3-oxooctanoyl-acp + ACP  (cytosol)
   Genes: SGB_021__k141_23862_4 or SGB_021__k141_27401_2 or SGB_021__k141_27481_9 or SGB_021__k141_35633_4 or SGB_021__k141_41678_6 or SGB_021__k141_43557_2 or SGB_021__k141_55030_17
   KEGG R04957; MetaNetX MNXR109248

13. (3R)-3-Hydroxyoctanoyl-[acyl-carrier-protein]:NADP+ oxidoreductase, EC 2.3.1.85, 2.3.1.86
   NADP + (R)-3-Hydroxyoctanoyl-[acyl-carrier protein] <-> H+ + NADPH + 3-oxooctanoyl-acp  (cytosol)
   Genes: SGB_021__k141_27401_2 or SGB_021__k141_35633_4
   KEGG R04536; MetaNetX MNXR94953

14. (3R)-3-Hydroxypalmitoyl-[acyl-carrier-protein] hydro-lyase, EC 2.3.1.85, 2.3.1.86
   R-3-hydroxypalmitoyl-acyl-carrierprotein- <-> H2O + (2E)-Hexadecenoyl-[acp]  (cytosol)
   Genes: SGB_021__k141_27401_2 or SGB_021__k141_35633_4
   KEGG R04544; MetaNetX MNXR94881

15. Hexadecanoyl-[acyl-carrier protein]:malonyl-CoA C-acyltransferase(decarboxylating, oxoacyl- and enoyl-reducing), EC 2.3.1.85, 2.3.1.86
   H+ + NADH + (2E)-Hexadecenoyl-[acp] -> NAD + hexadecanoyl-acp  (cytosol)
   Genes: SGB_021__k141_27401_2 or SGB_021__k141_35633_4 or SGB_021__k141_46679_37
   KEGG R04969; MetaNetX MNXR109258

16. trans hexadecenoyl-[acp] reductase, EC 1.3.1.9
   H+ + NADH + (2E)-Hexadecenoyl-[acp] -> NAD + Palmitoyl-ACP  (cytosol)
   Genes: SGB_021__k141_46679_37

17. (3R)-3-Hydroxybutanoyl-[acyl-carrier-protein] hydro-lyase, EC 2.3.1.85, 2.3.1.86
   (R)-3-Hydroxyoctanoyl-[acyl-carrier protein] -> H2O + (2E)-Octenoyl-[acp]  (cytosol)
   Genes: SGB_021__k141_27401_2 or SGB_021__k141_35633_4
   KEGG R04537; MetaNetX MNXR94888

18. Octanoyl-[acyl-carrier protein]:malonyl-CoA C-acyltransferase(decarboxylating, oxoacyl- and enoyl-reducing), EC 2.3.1.85, 2.3.1.86
   H+ + NADH + (2E)-Octenoyl-[acp] -> NAD + Octanoyl-ACP  (cytosol)
   Genes: SGB_021__k141_27401_2 or SGB_021__k141_35633_4 or SGB_021__k141_46679_37
   KEGG R04958; MetaNetX MNXR109249

19. Octanoyl-[acyl-carrier protein]:malonyl-[acyl-carrier-protein] C-acyltransferase (decarboxylating), EC 2.3.1.179, 2.3.1.41
   H+ + Octanoyl-ACP + Malonyl-acyl-carrierprotein- -> CO2 + 3-oxodecanoyl-acp + ACP  (cytosol)
   Genes: SGB_021__k141_23862_4 or SGB_021__k141_27401_2 or SGB_021__k141_27481_9 or SGB_021__k141_35633_4 or SGB_021__k141_41678_6 or SGB_021__k141_43557_2 or SGB_021__k141_55030_17
   KEGG R04960; MetaNetX MNXR109251

20. (3R)-3-Hydroxydecanoyl-[acyl-carrier-protein]:NADP+ oxidoreductase, EC 2.3.1.85, 2.3.1.86
   H+ + NADPH + 3-oxodecanoyl-acp -> NADP + (R)-3-Hydroxydecanoyl-[acyl-carrier protein]  (cytosol)
   Genes: SGB_021__k141_27401_2 or SGB_021__k141_35633_4
   KEGG R04534; MetaNetX MNXR94941

21. (3R)-3-Hydroxybutanoyl-[acyl-carrier-protein] hydro-lyase, EC 2.3.1.85, 2.3.1.86
   (R)-3-Hydroxydecanoyl-[acyl-carrier protein] <-> H2O + (2E)-Decenoyl-[acp]  (cytosol)
   Genes: SGB_021__k141_27401_2 or SGB_021__k141_35633_4
   KEGG R04535; MetaNetX MNXR94876

22. Decanoyl-[acyl-carrier protein]:malonyl-CoA C-acyltransferase(decarboxylating, oxoacyl- and enoyl-reducing), EC 2.3.1.85, 2.3.1.86
   H+ + NADH + (2E)-Decenoyl-[acp] -> NAD + Decanoyl-ACP  (cytosol)
   Genes: SGB_021__k141_27401_2 or SGB_021__k141_35633_4 or SGB_021__k141_46679_37
   KEGG R04961; MetaNetX MNXR109252

23. Decanoyl-[acyl-carrier protein]:malonyl-[acyl-carrier-protein] C-acyltransferase (decarboxylating), EC 2.3.1.179, 2.3.1.41
   H+ + Decanoyl-ACP + Malonyl-acyl-carrierprotein- -> CO2 + 3-oxododecanoyl-acp + ACP  (cytosol)
   Genes: SGB_021__k141_23862_4 or SGB_021__k141_27401_2 or SGB_021__k141_27481_9 or SGB_021__k141_35633_4 or SGB_021__k141_41678_6 or SGB_021__k141_43557_2 or SGB_021__k141_55030_17
   KEGG R04963; MetaNetX MNXR109254

24. (3R)-3-Hydroxydodecanoyl-[acyl-carrier-protein]:NADP+ oxidoreductase, EC 2.3.1.85, 2.3.1.86
   NADP + D-3-Hydroxydodecanoyl-[acp] <-> H+ + NADPH + 3-oxododecanoyl-acp  (cytosol)
   Genes: SGB_021__k141_27401_2 or SGB_021__k141_35633_4
   KEGG R04964; MetaNetX MNXR94942

25. fatty-acyl-ACP hydrolase, EC 3.1.2.14
   H2O + Decanoyl-ACP -> H+ + ACP + Decanoate  (cytosol)
   KEGG R08158; MetaNetX MNXR111735

26. fatty-acyl-ACP hydrolase, EC 3.1.2.14
   H2O + Octanoyl-ACP -> H+ + ACP + octanoate  (cytosol)
   KEGG R08157; MetaNetX MNXR111734

27. (3R)-3-Hydroxypalmitoyl-[acyl-carrier-protein] hydro-lyase, EC 2.3.1.85, 2.3.1.86
   HMA <-> H2O + (2E)-Tetradecenoyl-[acp]  (cytosol)
   Genes: SGB_021__k141_27401_2 or SGB_021__k141_35633_4
   KEGG R04568; MetaNetX MNXR94879

28. Tetradecanoyl-[acyl-carrier protein]:malonyl-CoA C-acyltransferase(decarboxylating, oxoacyl- and enoyl-reducing), EC 2.3.1.85, 2.3.1.86
   H+ + NADH + (2E)-Tetradecenoyl-[acp] -> NAD + Myristoyl-ACP  (cytosol)
   Genes: SGB_021__k141_27401_2 or SGB_021__k141_35633_4 or SGB_021__k141_46679_37
   KEGG R04966; MetaNetX MNXR109255

29. Tetradecanoyl-[acyl-carrier protein]:malonyl-[acyl-carrier-protein] C-acyltransferase (decarboxylating), EC 2.3.1.179, 2.3.1.41
   H+ + Myristoyl-ACP + Malonyl-acyl-carrierprotein- -> CO2 + 3-oxohexadecanoyl-acp + ACP  (cytosol)
   Genes: SGB_021__k141_23862_4 or SGB_021__k141_27401_2 or SGB_021__k141_27481_9 or SGB_021__k141_35633_4 or SGB_021__k141_41678_6 or SGB_021__k141_43557_2 or SGB_021__k141_55030_17
   KEGG R04968; MetaNetX MNXR109257

30. (3R)-3-Hydroxypalmitoyl-[acyl-carrier-protein]:NADP+ oxidoreductase, EC 2.3.1.85, 2.3.1.86
   NADP + R-3-hydroxypalmitoyl-acyl-carrierprotein- <-> H+ + NADPH + 3-oxohexadecanoyl-acp  (cytosol)
   Genes: SGB_021__k141_27401_2 or SGB_021__k141_35633_4
   KEGG R04543; MetaNetX MNXR94946

31. fatty-acyl-ACP hydrolase, EC 3.1.2.14
   H2O + Myristoyl-ACP -> H+ + ACP + Myristic acid  (cytosol)
   KEGG R08159; MetaNetX MNXR111736

32. (3R)-3-Hydroxybutanoyl-[acyl-carrier protein]:NADP+ oxidoreductase, EC 2.3.1.85, 2.3.1.86
   NADP + (R)-3-Hydroxybutanoyl-[acyl-carrier protein] <-> H+ + NADPH + Acetoacetyl-ACP  (cytosol)
   Genes: SGB_021__k141_27401_2 or SGB_021__k141_35633_4
   KEGG R04533; MetaNetX MNXR94951

33. Acyl-[acyl-carrier-protein]:malonyl-[acyl-carrier-protein] C-acyltransferase (decarboxylating), EC 2.3.1.179, 2.3.1.41
   H+ + Malonyl-acyl-carrierprotein- + Acetyl-ACP -> CO2 + Acetoacetyl-ACP + ACP  (cytosol)
   Genes: SGB_021__k141_23862_4 or SGB_021__k141_27401_2 or SGB_021__k141_27481_9 or SGB_021__k141_35633_4 or SGB_021__k141_41678_6 or SGB_021__k141_43557_2 or SGB_021__k141_55030_17
   KEGG R04355; MetaNetX MNXR100912

34. 4-methyl-3-oxo-hexanoyl-ACP:NADP+ oxidoreductase, EC 1.1.1.100
   H+ + NADPH + 4-methyl-3-oxo-hexanoyl-ACP <-> NADP + 4-methyl-3-hydroxy-hexanoyl-ACP  (cytosol)

35. 6-methyl-3-oxo-octanoyl-ACP:NADP+ oxidoreductase, EC 1.1.1.100
   H+ + NADPH + 6-methyl-3-oxo-octanoyl-ACP <-> NADP + 6-methyl-3-hydroxy-octanoyl-ACP  (cytosol)

36. 8-methyl-3-oxo-decanoyl-ACP:NADP+ oxidoreductase, EC 1.1.1.100
   H+ + NADPH + 8-methyl-3-oxo-decanoyl-ACP <-> NADP + 8-methyl-3-hydroxy-decanoyl-ACP  (cytosol)

37. 10-methyl-3-oxo-dodecanoyl-ACP:NADP+ oxidoreductase, EC 1.1.1.100
   H+ + NADPH + 10-methyl-3-oxo-dodecanoyl-ACP <-> NADP + 10-methyl-3-hydroxy-dodecanoyl-ACP  (cytosol)

38. 12-methyl-3-oxo-tetra-decanoyl-ACP:NADP+ oxidoreductase, EC 1.1.1.100
   H+ + NADPH + 12-methyl-3-oxo-tetra-decanoyl-ACP <-> NADP + 12-methyl-3-hydroxy-tetra-decanoyl-ACP  (cytosol)

39. 14-methyl-3-oxo-hexa-decanoyl-ACP:NADP+ oxidoreductase, EC 1.1.1.100
   H+ + NADPH + 14-methyl-3-oxo-hexa-decanoyl-ACP <-> NADP + 14-methyl-3-hydroxy-hexa-decanoyl-ACP  (cytosol)

40. 5-methyl-3-oxo-hexanoyl-ACP:NADP+ oxidoreductase, EC 1.1.1.100
   H+ + NADPH + 5-methyl-3-oxo-hexanoyl-ACP <-> NADP + 5-methyl-3-hydroxy-hexanoyl-ACP  (cytosol)

41. 7-methyl-3-oxo-octanoyl-ACP:NADP+ oxidoreductase, EC 1.1.1.100
   H+ + NADPH + 7-methyl-3-oxo-octanoyl-ACP <-> NADP + 7-methyl-3-hydroxy-octanoyl-ACP  (cytosol)

42. 9-methyl-3-oxo-decanoyl-ACP:NADP+ oxidoreductase, EC 1.1.1.100
   H+ + NADPH + 9-methyl-3-oxo-decanoyl-ACP <-> NADP + 9-methyl-3-hydroxy-decanoyl-ACP  (cytosol)

43. 11-methyl-3-oxo-dodecanoyl-ACP:NADP+ oxidoreductase, EC 1.1.1.100
   H+ + NADPH + 11-methyl-3-oxo-dodecanoyl-ACP <-> NADP + 11-methyl-3-hydroxy-dodecanoyl-ACP  (cytosol)

44. 13-methyl-3-oxo-tetra-decanoyl-ACP:NADP+ oxidoreductase, EC 1.1.1.100
   H+ + NADPH + 13-methyl-3-oxo-tetra-decanoyl-ACP <-> NADP + 13-methyl-3-hydroxy-tetra-decanoyl-ACP  (cytosol)

45. 15-methyl-3-oxo-hexa-decanoyl-ACP:NADP+ oxidoreductase, EC 1.1.1.100
   H+ + NADPH + 15-methyl-3-oxo-hexa-decanoyl-ACP <-> NADP + 15-methyl-3-hydroxy-hexa-decanoyl-ACP  (cytosol)

46. 4-methyl-3-oxo-pentanoyl-ACP:NADP+ oxidoreductase, EC 1.1.1.100
   H+ + NADPH + 4-methyl-3-oxo-pentanoyl-ACP <-> NADP + 4-methyl-3-hydroxy-pentanoyl-ACP  (cytosol)

47. 6-methyl-3-oxo-heptanoyl-ACP:NADP+ oxidoreductase, EC 1.1.1.100
   H+ + NADPH + 6-methyl-3-oxo-heptanoyl-ACP <-> NADP + 6-methyl-3-hydroxy-heptanoyl-ACP  (cytosol)

48. 8-methyl-3-oxo-nonanoyl-ACP:NADP+ oxidoreductase, EC 1.1.1.100
   H+ + NADPH + 8-methyl-3-oxo-nonanoyl-ACP <-> NADP + 8-methyl-3-hydroxy-nonanoyl-ACP  (cytosol)

49. 10-methyl-3-oxo-undecanoyl-ACP:NADP+ oxidoreductase, EC 1.1.1.100
   H+ + NADPH + 10-methyl-3-oxo-undecanoyl-ACP <-> NADP + 10-methyl-3-hydroxy-undecanoyl-ACP  (cytosol)

50. 12-methyl-3-oxo-tridecanoyl-ACP:NADP+ oxidoreductase, EC 1.1.1.100
   H+ + NADPH + 12-methyl-3-oxo-tridecanoyl-ACP <-> NADP + 12-methyl-3-hydroxy-tridecanoyl-ACP  (cytosol)

51. 14-methyl-3-oxo-pentadecanoyl-ACP:NADP+ oxidoreductase, EC 1.1.1.100
   H+ + NADPH + 14-methyl-3-oxo-pentadecanoyl-ACP <-> NADP + 14-methyl-3-hydroxy-pentadecanoyl-ACP  (cytosol)

52. 3-Hydroxyoctodecanoyl-ACP:NADP+ oxidoreductase, EC 1.1.1.100
   H+ + NADPH + 3-Oxooctodecanoyl-ACP <-> NADP + 3-Hydroxyoctodecanoyl-ACP  (cytosol)

53. acyl-[acyl-carrier-protein]:NAD+ oxidoreductase, EC 1.3.1.9
   H+ + NADH + trans-2,3-Dehydroacyl-[acyl-carrier protein] -> NAD + Acyl-[acyl-carrier protein]  (cytosol)
   Genes: SGB_021__k141_46679_37
   KEGG R01403; MetaNetX MNXR106970

54. (3R)-3-Hydroxypalmitoyl-[acyl-carrier protein] hydro-lyase, EC 4.2.1.59
   R-3-hydroxypalmitoyl-acyl-carrierprotein- <-> H2O + 2-Hexadecenoyl-[acyl-carrier protein]  (cytosol)

55. rxn07579, EC 1.3.1.9
   H+ + NADH + (2E)-Octadecenoyl-[acp] -> NAD + Stearoyl-[acyl-carrier protein]  (cytosol)
   Genes: SGB_021__k141_46679_37
   KEGG R07765; MetaNetX MNXR111353

56. RXN-9548, EC 3.1.2.14
   H2O + Stearoyl-[acyl-carrier protein] -> H+ + ACP + ocdca  (cytosol)

57. 3-oxoacyl-[acyl-carrier-protein] reductase (n-C12:1), EC 1.1.1.100
   H+ + NADPH + 3-oxo-cis-dodec-5-enoyl-[acyl-carrier protein] <-> NADP + (R)-3-hydroxy-cis-dodec-5-enoyl-[acyl-carrier protein]  (cytosol)

58. 3-hydroxyacyl-[acyl-carrier-protein] dehydratase (n-C12:1), EC 4.2.1.59
   (R)-3-hydroxy-cis-dodec-5-enoyl-[acyl-carrier protein] -> H2O + trans-3-cis-5-dodecenoyl-[acyl-carrier protein]  (cytosol)

59. enoyl-[acyl-carrier-protein] reductase (NADH) (n-C12:1), EC 1.3.1.9
   H+ + NADH + trans-3-cis-5-dodecenoyl-[acyl-carrier protein] <-> NAD + cis-dodec-5-enoyl-[acyl-carrier protein]  (cytosol)
   Genes: SGB_021__k141_46679_37

60. 3-oxoacyl-[acyl-carrier-protein] reductase (n-C14:1), EC 1.1.1.100
   H+ + NADPH + 3-oxo-cis-myristol-7-eoyl-[acyl-carrier protein] <-> NADP + (R)-3-hydroxy-cis-myristol-7-eoyl-[acyl-carrier protein]  (cytosol)

61. 3-hydroxyacyl-[acyl-carrier-protein] dehydratase (n-C14:1), EC 4.2.1.59
   (R)-3-hydroxy-cis-myristol-7-eoyl-[acyl-carrier protein] -> H2O + trans-3-cis-7-myristoleoyl-[acyl-carrier protein]  (cytosol)

62. enoyl-[acyl-carrier-protein] reductase (NADH) (n-C14:1), EC 1.3.1.9
   H+ + NADH + trans-3-cis-7-myristoleoyl-[acyl-carrier protein] <-> NAD + Tetradecenoyl-ACP  (cytosol)
   Genes: SGB_021__k141_46679_37

63. 3-oxoacyl-[acyl-carrier-protein] reductase (n-C16:1), EC 1.1.1.100
   H+ + NADPH + 3-oxo-cis-palm-9-eoyl-[acyl-carrier protein] <-> NADP + (R)-3-hydroxy-cis-palm-9-eoyl-[acyl-carrier protein]  (cytosol)

64. 3-hydroxyacyl-[acyl-carrier-protein] dehydratase (n-C16:1), EC 4.2.1.59
   (R)-3-hydroxy-cis-palm-9-eoyl-[acyl-carrier protein] -> H2O + trans-3-cis-9-palmitoleoyl-[acyl-carrier protein]  (cytosol)

65. enoyl-[acyl-carrier-protein] reductase (NADH) (n-C16:1), EC 1.3.1.9
   H+ + NADH + trans-3-cis-9-palmitoleoyl-[acyl-carrier protein] <-> NAD + Hexadecenoyl-ACP  (cytosol)
   Genes: SGB_021__k141_46679_37

66. 3-oxoacyl-[acyl-carrier-protein] reductase (n-C18:0), EC 1.1.1.100
   H+ + NADPH + 3-Oxooctadecanoyl-[acyl-carrier protein] <-> NADP + R-3-Hydroxyoctadecanoyl-acyl-carrierprotein-  (cytosol)

67. 3-hydroxyacyl-[acyl-carrier-protein] dehydratase (n-C18:0), EC 4.2.1.59
   R-3-Hydroxyoctadecanoyl-acyl-carrierprotein- -> H2O + trans-octadec-2-enoyl-[acyl-carrier protein]  (cytosol)
   KEGG R07764; MetaNetX MNXR94883

68. 3-oxoacyl-[acyl-carrier-protein] reductase (n-C18:1), EC 1.1.1.100
   H+ + NADPH + 3-oxo-cis-vacc-11-enoyl-[acyl-carrier protein] <-> NADP + (R)-3-hydroxy-cis-vacc-11-enoyl-[acyl-carrier protein]  (cytosol)

69. 3-hydroxyacyl-[acyl-carrier-protein] dehydratase (n-C18:1), EC 4.2.1.59
   (R)-3-hydroxy-cis-vacc-11-enoyl-[acyl-carrier protein] -> H2O + trans-3-cis-11-vacceoyl-[acyl-carrier protein]  (cytosol)

70. enoyl-[acyl-carrier-protein] reductase (NADH) (n-C18:1), EC 1.3.1.9
   H+ + NADH + trans-3-cis-11-vacceoyl-[acyl-carrier protein] <-> NAD + Octadecenoyl-ACP  (cytosol)
   Genes: SGB_021__k141_46679_37

71. fatty-acyl-ACP hydrolase, EC 3.1.2.14
   H2O + Octadecanoyl-ACP -> H+ + ACP + ocdca  (cytosol)